One subsystem of AGORA2 Acinetobacter sp OIFC021, a genome-scale metabolic model of Acinetobacter sp OIFC021, version 2.01: 7 reactions and 7 genes.

reaction | equation | compartment | EC | gene rule | PMID
Glutamine-Fructose-6-Phosphate Transaminase | D-Fructose 6-phosphate + L-glutamine -> D-Glucosamine 6-phosphate + L-glutamate | cytosol | 2.6.1.16 | 903928.3.3431.peg | -
UDP-N-Acetylglucosamine Diphosphorylase | N-Acetyl-D-glucosamine 1-phosphate + H+ + UTP -> Diphosphate + UDP-N-acetyl-alpha-D-glucosamine(2-) | cytosol | 2.7.7.23 | 903928.3.3432_5_4.peg | -
UDP-N-acetylglucosamine 2-epimerase | UDP-N-acetyl-alpha-D-glucosamine(2-) <-> UDP-N-acetyl-D-mannosamine | cytosol | 5.1.3.14 | ACIN5021_RS18550 | -
UDP-N-acetyl-D-glucosamine 2-epimerase (Hydrolysis) | H2O + UDP-N-acetyl-alpha-D-glucosamine(2-) <-> N-acetyl-D-mannosamine + H+ + UDP | cytosol | 3.2.1.183, 5.1.3.14, 5.1.3.7 | ACIN5021_RS18550 | -
UDP-N-Acetylglucosamine 4-Epimerase | UDP-N-acetyl-alpha-D-glucosamine(2-) <-> UDP-N-acetyl-D-galactosamine(2-) | cytosol | 5.1.3.7 | ACIN5021_RS13420 or ACIN5021_RS10025 | -
UDP-N-acetylglucosamine acyltransferase | (R)-3-Hydroxytetradecanoyl-[acyl-carrier protein] + UDP-N-acetyl-alpha-D-glucosamine(2-) <-> acyl carrier protein + UDP-3-O-(3-hydroxytetradecanoyl)-N-acetylglucosamine | cytosol | 2.3.1.129 | ACIN5021_RS10145 | -
UDP-N-acetylglucosamine 1-carboxyvinyltransferase (EC 2.5.1.7) | Phosphoenolpyruvate + UDP-N-acetyl-alpha-D-glucosamine(2-) <-> phosphate + UDP-N-acetyl-3-O-(1-carboxyvinyl)-D-glucosamine | cytosol | 2.5.1.7 | ACIN5021_RS13155 | -

Genes: 903928.3.3431.peg, ACIN5021_RS18550, ACIN5021_RS13420, ACIN5021_RS10025, ACIN5021_RS10145, ACIN5021_RS13155, 903928.3.3432_5_4.peg

Subsystem: Aminosugar metabolism